Inositol phosphate metabolism in Streptococcus agalactiae serotype III (strain NEM316)
Subsystem of Path2Models BMID000000141059, a genome-scale metabolic model of Streptococcus agalactiae serotype III (strain NEM316). It holds 4 reactions and 2 genes.
The model assigns no subsystems; reactions are grouped by the KEGG pathway of their KEGG reaction, so a group may be only a fragment of its pathway. Arrows are two-way because the pipeline did not curate directions.

1. D-glyceraldehyde-3-phosphate aldose-ketose-isomerase, EC 5.3.1.1
   glycerone phosphate <-> D-glyceraldehyde 3-phosphate  (intracellular)
   Genes: gbs0783

2. 1D-myo-Inositol 3-phosphate phosphohydrolase, EC 3.1.3.25
   H2O + 1D-myo-inositol 3-phosphate(2-) <-> myo-inositol + phosphate  (intracellular)
   Genes: gbs1029

3. 1D-myo-Inositol 4-phosphate phosphohydrolase, EC 3.1.3.25
   H2O + 1D-myo-inositol 4-phosphate(2-) <-> myo-inositol + phosphate  (intracellular)
   Genes: gbs1029

4. 1D-myo-Inositol 1-phosphate phosphohydrolase, EC 3.1.3.25
   H2O + 1D-myo-inositol 1-phosphate(2-) <-> myo-inositol + phosphate  (intracellular)
   Genes: gbs1029

Genes: gbs0783, gbs1029